Phenylalanine metabolism in Ruminococcaceae nov ERR1022299
Subsystem of AGORA2 Ruminococcaceae nov ERR1022299, a genome-scale metabolic model of Ruminococcaceae nov ERR1022299, version 2.01. It holds 8 reactions and 9 genes.

reaction | equation | compartment | EC | gene rule | PMID
chorismate synthase | 5-O-(1-Carboxyvinyl)-3-phosphoshikimate → chorismate + phosphate | cytosol | 4.2.3.5 | ERR1022299.contigs.RAST.CDS.2066 | -
3-deoxy-D-arabino-heptulosonate 7-phosphate synthetase | D-Erythrose 4-phosphate + H2O + Phosphoenolpyruvate → 2-Dehydro-3-deoxy-D-arabino-heptonate 7-phosphate + phosphate | cytosol | 4.1.2.15 | unknown gene and ERR1022299.contigs.RAST.CDS.2064 and unknown gene | -
3-dehydroquinate synthase | 2-Dehydro-3-deoxy-D-arabino-heptonate 7-phosphate → 3-Dehydroquinate + phosphate | cytosol | 4.2.3.4 | ERR1022299.contigs.RAST.CDS.2065 | -
3-dehydroquinate dehydratase, irreversible | 3-Dehydroquinate → 3-Dehydroshikimate + H2O | cytosol | 4.2.1.10 | ERR1022299.contigs.RAST.CDS.1816 or ERR1022299.contigs.RAST.CDS.1759 | -
shikimate dehydrogenase | 3-Dehydroshikimate + H+ + NADPH ⇌ NADP+ + Shikimate | cytosol | 1.1.1.25 | ERR1022299.contigs.RAST.CDS.700 | -
shikimate kinase | ATP + Shikimate → ADP + H+ + Shikimate 5-phosphate | cytosol | 2.7.1.71 | ERR1022299.contigs.RAST.CDS.1208 | -
Phenylalanine Transaminase | 2-Oxoglutarate + L-phenylalanine ⇌ L-glutamate + keto-phenylpyruvate | cytosol | 2.6.1.1, 2.6.1.42, 2.6.1.5, 2.6.1.57, 2.6.1.58, 2.6.1.9 | unknown gene and ERR1022299.contigs.RAST.CDS.1619 | -
prephenate dehydratase | H+ + Prephenate → CO2 + H2O + keto-phenylpyruvate | cytosol | 4.2.1.51 | ERR1022299.contigs.RAST.CDS.1737 | -